Pentose phosphate pathway in Pseudoramibacter alactolyticus ATCC 23263
Subsystem of AGORA 1.03 Pseudoramibacter alactolyticus ATCC 23263, a genome-scale metabolic model of Pseudoramibacter alactolyticus ATCC 23263. It holds 14 reactions and 33 genes.

1. 2-Deoxy-D-ribose-5-phosphate acetaldehyde-lyase
   2-deoxy-D-ribose 5-phosphate(2-) <-> acetaldehyde + Glyceraldehyde 3-phosphate  (cytosol)
   Genes: g.3589.peg.2453 or g.3589.peg.2153 or g.3589.peg.2461 or g.3589.peg.243 or g.3589.peg.2258

2. Transaldolase, EC 2.2.1.2
   Glyceraldehyde 3-phosphate + Sedoheptulose 7-phosphate <-> D-Erythrose 4-phosphate + D-Fructose 6-phosphate  (cytosol)
   Genes: 887929.3.peg.803

3. Sedoheptulose 1,7-bisphosphate D-glyceraldehyde-3-phosphate-lyase, EC 4.1.2, 4.1.2.13
   Sedoheptulose 1,7-bisphosphate <-> Dihydroxyacetone phosphate + D-Erythrose 4-phosphate  (cytosol)
   Genes: (g.3589.peg.871 or g.3589.peg.1723 or g.3589.peg.1257) or g.3589.peg.257

4. Transketolase, EC 2.2.1.1
   D-Erythrose 4-phosphate + D-xylulose 5-phosphate(2-) <-> D-Fructose 6-phosphate + Glyceraldehyde 3-phosphate  (cytosol)
   Genes: 887929.3.peg.569 or 887929.3.peg.570 or 887929.3.peg.804 or 887929.3.peg.805

5. Transketolase, EC 2.2.1.1
   alpha-D-Ribose 5-phosphate + D-xylulose 5-phosphate(2-) <-> Glyceraldehyde 3-phosphate + Sedoheptulose 7-phosphate  (cytosol)
   Genes: 887929.3.peg.569 or 887929.3.peg.570 or 887929.3.peg.804 or 887929.3.peg.805

6. ATPSedoheptulose 7-phosphate 1-phosphotransferase, EC 2.7.1, 2.7.1.11
   ATP + Sedoheptulose 7-phosphate -> ADP + H+ + Sedoheptulose 1,7-bisphosphate  (cytosol)
   Genes: g.3589.peg.1784

7. Phosphopentomutase, EC 5.4.2, 5.4.2.2, 5.4.2.7
   alpha-D-Ribose 1-phosphate <-> alpha-D-Ribose 5-phosphate  (cytosol)

8. Phosphoribosylpyrophosphate Synthetase, EC 2.7.6.1
   ATP + alpha-D-Ribose 5-phosphate <-> AMP + H+ + 5-Phospho-alpha-D-ribose 1-diphosphate  (cytosol)
   Genes: g.3589.peg.2228

9. Ribose-5-Phosphate Isomerase, EC 5.3.1.6
   alpha-D-Ribose 5-phosphate <-> D-ribulose 5-phosphate(2-)  (cytosol)
   Genes: 887929.3.peg.1185 or 887929.3.peg.1306

10. Ribulose 5-Phosphate 3-Epimerase, EC 5.1.3.1
   D-ribulose 5-phosphate(2-) <-> D-xylulose 5-phosphate(2-)  (cytosol)
   Genes: g.3589.peg.914 or g.3589.peg.1849

11. Ribokinase, EC 2.7.1.15
   ATP + D-ribose -> ADP + H+ + alpha-D-Ribose 5-phosphate  (cytosol)

12. D-Ribulokinase
   ATP + D-ribulose -> ADP + H+ + D-ribulose 5-phosphate(2-)  (cytosol)
   Genes: g.3589.peg.246 or (g.3589.peg.790 or g.3589.peg.2208)

13. L-ribulokinase (L-ribulose), EC 2.7.1.16
   ATP + L-Ribulose -> ADP + H+ + L-Ribulose 5-phosphate  (cytosol)
   Genes: g.3589.peg.246

14. Xylulokinase, EC 2.7.1.17
   ATP + D-xylulose -> ADP + H+ + D-xylulose 5-phosphate(2-)  (cytosol)
   Genes: g.3589.peg.151 or g.3589.peg.849 or g.3589.peg.1845 or g.3589.peg.1088 or g.3589.peg.1339 or g.3589.peg.42 or g.3589.peg.2225 or g.3589.peg.897 or g.3589.peg.1242 or g.3589.peg.1014